One subsystem of Path2Models BMID000000140307, a genome-scale metabolic model of Streptococcus pneumoniae (strain ATCC BAA-255 / R6): 4 reactions and 12 genes.
The model assigns no subsystems; reactions are grouped by the KEGG pathway of their KEGG reaction, so a group may be only a fragment of its pathway. Arrows are two-way because the pipeline did not curate directions.

1. L-Alanine:NAD+ oxidoreductase (deaminating), EC 1.4.1.1
   H2O + L-alanine zwitterion + NAD(+) <=> H(+) + NADH(2-) + NH4(+) + pyruvate  (intracellular)
   Genes: spr0852 or spr0853 or spr0854 or spr1808 or MetaCyc_GJC8_863_MONOMER or MetaCyc_GJC8_864_MONOMER or MetaCyc_GJC8_865_MONOMER
   KEGG R00396

2. L-glutamate:NAD+ oxidoreductase (deaminating), EC 1.4.1.2, 1.4.1.3, 1.4.1.4
   H2O + NAD(+) + L-glutamate <=> H(+) + NADH(2-) + NH4(+) + 2-oxoglutarate  (intracellular)
   Genes: spr1181
   KEGG R00243

3. acetyl-CoA:phosphate acetyltransferase, EC 2.3.1.8
   CoA + acetyl phosphate(2-) <=> acetyl-CoA(4-) + phosphate  (intracellular)
   Genes: spr1007 or MetaCyc_GJC8_1019_MONOMER
   KEGG R00230

4. ATP:acetate phosphotransferase, EC 2.7.2.1, 2.7.2.15
   acetyl phosphate(2-) + ADP <=> acetate + ATP  (intracellular)
   Genes: spr1854 or MetaCyc_GJC8_1905_MONOMER
   KEGG R00315

Genes: spr0852, spr0853, spr0854, spr1808, MetaCyc_GJC8_863_MONOMER, MetaCyc_GJC8_864_MONOMER, MetaCyc_GJC8_865_MONOMER, spr1007, MetaCyc_GJC8_1019_MONOMER, spr1854, MetaCyc_GJC8_1905_MONOMER, spr1181

Subsystem: Taurine and hypotaurine metabolism